One subsystem of EMBL GEMs Lactobacillus frumenti DSM 13145, a genome-scale metabolic model of Lactobacillus frumenti DSM 13145: 21 reactions and 21 genes.
The model file names no subsystems; reactions are grouped by the subsystem or pathway that their identifiers have in BiGG, VMH, KEGG or MetaCyc, so a group may be only a fragment of its pathway.

1. Phosphoribosylaminoimidazole carboxylase, EC 6.3.4.18
   5-amino-1-(5-phospho-D-ribosyl)imidazole + ATP + Bicarbonate → 5-phosphoribosyl-5-carboxyaminoimidazole + ADP + H+ + Phosphate  (cytosol)
   Genes: WP_057750129.1

2. Phosphoribosylaminoimidazole carboxylase (mutase rxn), EC 5.4.99.18
   5-amino-1-(5-phospho-D-ribosyl)imidazole-4-carboxylate ⇌ 5-phosphoribosyl-5-carboxyaminoimidazole  (cytosol)
   Genes: WP_057750127.1

3. Aspartate carbamoyltransferase, EC 2.1.3.2
   L-Aspartate + Carbamoyl phosphate → N-Carbamoyl-L-aspartate + H+ + Phosphate  (cytosol)
   Genes: WP_057751095.1

4. Dihydroorotase, EC 3.5.2.3
   (S)-Dihydroorotate + H2O ⇌ N-Carbamoyl-L-aspartate + H+  (cytosol)
   Genes: WP_057751093.1

5. CTP synthase (glutamine), EC 6.3.4.2
   ATP + L-Glutamine + H2O + UTP → ADP + CTP + L-Glutamate + 2 H+ + Phosphate  (cytosol)
   Genes: WP_057747733.1

6. Dihydoorotic acid dehydrogenase (quinone8)
   (S)-Dihydroorotate + Ubiquinone-8 → Orotate + Ubiquinol-8  (cytosol)

7. Orotate phosphoribosyltransferase, EC 2.4.2.10
   Orotidine 5'-phosphate + Diphosphate ⇌ Orotate + 5-Phospho-alpha-D-ribose 1-diphosphate  (cytosol)
   Genes: WP_057750031.1 or WP_057750119.1

8. Glutamine phosphoribosyldiphosphate amidotransferase, EC 2.4.2.14
   L-Glutamine + H2O + 5-Phospho-alpha-D-ribose 1-diphosphate → L-Glutamate + Diphosphate + 5-Phospho-beta-D-ribosylamine  (cytosol)
   Genes: WP_057750163.1

9. Phosphoribosylglycinamide synthase, EC 6.3.4.13
   ATP + Glycine + 5-Phospho-beta-D-ribosylamine ⇌ ADP + N1-(5-Phospho-D-ribosyl)glycinamide + H+ + Phosphate  (cytosol)
   Genes: WP_057750182.1

10. Phosphoribosylglycinamide formyltransferase, EC 2.1.2.2
   10-Formyltetrahydrofolate + N1-(5-Phospho-D-ribosyl)glycinamide ⇌ N2-Formyl-N1-(5-phospho-D-ribosyl)glycinamide + H+ + 5,6,7,8-Tetrahydrofolate  (cytosol)
   Genes: WP_057750169.1

11. Phosphoribosylaminoimidazolecarboxamide formyltransferase, EC 2.1.2.3
   10-Formyltetrahydrofolate + 5-Amino-1-(5-Phospho-D-ribosyl)imidazole-4-carboxamide ⇌ 5-Formamido-1-(5-phospho-D-ribosyl)imidazole-4-carboxamide + 5,6,7,8-Tetrahydrofolate  (cytosol)
   Genes: WP_057750174.1

12. Orotidine-5'-phosphate decarboxylase, EC 4.1.1.23
   H+ + Orotidine 5'-phosphate → CO2 + UMP  (cytosol)
   Genes: WP_057750028.1

13. Phosphoribosylaminoimidazolesuccinocarboxamide synthase, EC 6.3.2.6
   5-amino-1-(5-phospho-D-ribosyl)imidazole-4-carboxylate + L-Aspartate + ATP → (S)-2-[5-Amino-1-(5-phospho-D-ribosyl)imidazole-4-carboxamido]succinate + ADP + H+ + Phosphate  (cytosol)
   Genes: WP_057750151.1

14. Adenylosuccinate lyase, EC 4.3.2.2
   (S)-2-[5-Amino-1-(5-phospho-D-ribosyl)imidazole-4-carboxamido]succinate ⇌ 5-Amino-1-(5-Phospho-D-ribosyl)imidazole-4-carboxamide + Fumarate  (cytosol)
   Genes: WP_057750132.1

15. Adenylsuccinate lyase, EC 4.3.2.2
   N6-(1,2-Dicarboxyethyl)-AMP ⇌ AMP + Fumarate  (cytosol)
   Genes: WP_057750132.1

16. Adenylosuccinate synthase, EC 6.3.4.4
   L-Aspartate + GTP + IMP → N6-(1,2-Dicarboxyethyl)-AMP + GDP + 2 H+ + Phosphate  (cytosol)
   Genes: WP_057750018.1

17. Guanylate kinase  GMPdATP, EC 2.7.4.8
   DATP + GMP ⇌ DADP + GDP  (cytosol)
   Genes: WP_057748962.1 or WP_057751198.1

18. GMP reductase, EC 1.7.1.7
   GMP + 2 H+ + NADPH → IMP + NADP+ + Ammonium  (cytosol)
   Genes: WP_057750015.1

19. IMP dehydrogenase, EC 1.1.1.205
   H2O + IMP + NAD+ → H+ + NADH + Xanthosine 5'-phosphate  (cytosol)
   Genes: WP_057750102.1

20. GMP synthase, EC 6.3.5.2
   ATP + Ammonium + Xanthosine 5'-phosphate → AMP + GMP + 2 H+ + Diphosphate  (cytosol)
   Genes: WP_057752163.1

21. GMP synthase, EC 6.3.5.2
   ATP + L-Glutamine + H2O + Xanthosine 5'-phosphate → AMP + L-Glutamate + GMP + 2 H+ + Diphosphate  (cytosol)
   Genes: WP_057749008.1 or WP_057752163.1

Subsystem: Purine and Pyrimidine Biosynthesis